One subsystem of AGORA2 Bifidobacterium bifidum NCIMB 41171, a genome-scale metabolic model of Bifidobacterium bifidum NCIMB 41171, version 2.01: 6 reactions and 15 genes.

reaction | equation | compartment | EC | gene rule | PMID
Alanine Racemase | L-alanine ⇌ D-alanine | cytosol | 5.1.1.1 | 398513.5.789.peg | -
D-alanine--D-alanine ligase (EC 6.3.2.4) | 2 D-alanine + ATP → ADP + D-Alanyl-D-alanine + H+ + phosphate | cytosol | 6.3.2.4 | 398513.5.peg.934 | -
Argininosuccinate Synthase | L-aspartate + ATP + L-citrulline → AMP + N(omega)-(L-Arginino)succinate + H+ + Diphosphate | cytosol | 6.3.4.5 | 398513.5.579_23.peg | -
Argininosuccinate Lyase | N(omega)-(L-Arginino)succinate ⇌ L-arginine + Fumarate | cytosol | 4.3.2.1 | 398513.5.573_26.peg or 398513.5.63_25.peg | -
L-aspartase | L-aspartate → Fumarate + Ammonium | cytosol | 4.3.1.1 | (398513.5.peg.1325 and 398513.5.peg.1326) or 398513.5.peg.707 | -
Aspartate Transaminase | 2-Oxoglutarate + L-aspartate ⇌ L-glutamate + Oxaloacetate | cytosol | 2.6.1.1 | 398513.5.1106.peg or 398513.5.1407.peg or 398513.5.620.peg or 398513.5.621.peg or 398513.5.928.peg or 398513.5.962.peg or 398513.5.993.peg | -

Subsystem: Alanine and aspartate metabolism